Path2Models BMID000000142022: Peptidoglycan biosynthesis
Organism: Methylacidiphilum infernorum (isolate V4)
13 reactions and 19 genes.
The model assigns no subsystems; reactions are grouped by the KEGG pathway of their KEGG reaction, so a group may be only a fragment of its pathway. Arrows are two-way because the pipeline did not curate directions.

- H(+) + UDP-N-acetylmuramoyl-L-alanyl-D-glutamyl-6-carboxy-L-lysyl-D-alanyl-D-alanine + ADP + phosphate <=> UDP-N-acetylmuramoyl-L-alanyl-D-gamma-glutamyl-meso-2,6-diaminoheptanedioate(4-) + ATP + D-alanyl-D-alanine in the intracellular. UDP-N-acetylmuramoyl-L-alanyl-D-glutamyl-meso-2,6-diaminoheptanedioate:D-alanyl-D-alanine ligase(ADP-forming) (EC 6.3.2.10, 6.3.2.15), encoded by Minf_1414 or MetaCyc_GJEI_1443_MONOMER.
- H(+) + D-alanyl-D-alanine + ADP + phosphate <=> 2 D-alanine zwitterion + ATP in the intracellular. D-alanine:D-alanine ligase (ADP-forming) (EC 6.3.2.4), encoded by Minf_1408 or MetaCyc_GJEI_1437_MONOMER.
- H(+) + ADP + UDP-N-acetyl-alpha-D-muramoyl-L-alanyl-gamma-D-glutamyl-L-lysyl-D-alanyl-D-alanine + phosphate <=> ATP + D-alanyl-D-alanine + UDP-N-acetylmuramoyl-L-alanyl-D-gamma-glutamyl-L-lysine(3-) in the intracellular. UDP-N-acetylmuramoyl-L-alanyl-D-glutamyl-L-lysine:alanyl-D-alanine ligase (ADP-forming) (EC 6.3.2.10), encoded by Minf_1414.
- H(+) + UDP-N-acetylmuramoyl-L-alanyl-D-gamma-glutamyl-meso-2,6-diaminoheptanedioate(4-) + ADP + phosphate <=> ATP + meso-2,6-diaminopimelic acid dizwitterion + UDP-N-acetylmuramoyl-L-alanyl-D-glutamate(4-) in the intracellular. UDP-N-acetylmuramoyl-L-alanyl-D-glutamate:(L)-meso-2,6-diaminoheptanedioate gamma-ligase (ADP-forming) (EC 6.3.2.13), encoded by Minf_1415 or MetaCyc_GJEI_1444_MONOMER.
- H(+) + ADP + phosphate + UDP-N-acetylmuramoyl-L-alanyl-D-glutamate(4-) <=> UDP-N-acetylmuramoyl-L-alaninate(3-) + ATP + D-glutamate in the intracellular. UDP-N-acetylmuramoyl-L-alanine:D-glutamate ligase(ADP-forming) (EC 6.3.2.9), encoded by Minf_2246 or MetaCyc_GJEI_2291_MONOMER.
- H(+) + UDP-N-acetylmuramoyl-L-alaninate(3-) + ADP + phosphate <=> ATP + L-alanine zwitterion + UDP-N-acetyl-alpha-D-muramate in the intracellular. UDP-N-acetylmuramate:L-alanine ligase (ADP-forming) (EC 6.3.2.8), encoded by MetaCyc_GJEI_2223_MONOMER.
- H(+) + UDP-N-acetyl-3-O-(1-carboxylatovinyl)-alpha-D-glucosamine + NADPH <=> NADP(+) + UDP-N-acetyl-alpha-D-muramate in the intracellular. UDP-N-acetylmuramate:NADP+ oxidoreductase (EC 1.1.1.158), encoded by MetaCyc_GJEI_1438_MONOMER.
- H2O + Undecaprenyl diphosphate <=> H(+) + ditrans,octacis-undecaprenyl phosphate + phosphate in the intracellular. undecaprenyl-diphosphate phosphohydrolase (EC 3.6.1.27), encoded by Minf_0812 or MetaCyc_GJEI_826_MONOMER.
- undecaprenyldiphosphonato-N-acetylmuramoyl-L-alanyl-D-gamma-glutamyl-L-lysyl-D-alanyl-D-alanine + UMP(2-) <=> UDP-N-acetyl-alpha-D-muramoyl-L-alanyl-gamma-D-glutamyl-L-lysyl-D-alanyl-D-alanine + ditrans,octacis-undecaprenyl phosphate in the intracellular. UDPMurAc(oyl-L-Ala-D-gamma-Glu-L-Lys-D-Ala-D-Ala):undecaprenyl-phosphate phospho-N-acetylmuramoyl-pentapeptide-transferase (EC 2.7.8.13), encoded by Minf_1413.
- UDP-N-acetylmuramoyl-L-alanyl-D-glutamyl-6-carboxy-L-lysyl-D-alanyl-D-alanine + ditrans,octacis-undecaprenyl phosphate <=> N-acetylmuramoyl-L-alanyl-D-glutamyl-meso-2,6-diaminopimelyl-D-alanyl-D-alanine-diphosphoundecaprenol + UMP(2-) in the intracellular. UDP-N-acetylmuramoyl-L-alanyl-gamma-D-glutamyl-meso-2,6-diaminopimeloyl-D-alanyl-D-alanine:undecaprenyl-phosphate phospho-N-acetylmuramoyl-pentapeptide-transferase (EC 2.7.8.13), encoded by Minf_1413 or MetaCyc_GJEI_1442_MONOMER.
- H(+) + N-acetylmuramoyl-L-alanyl-D-glutamyl-meso-2,6-diaminopimelyl-D-alanyl-D-alanine-diphosphoundecaprenyl-N-acetylglucosamine + UDP <=> N-acetylmuramoyl-L-alanyl-D-glutamyl-meso-2,6-diaminopimelyl-D-alanyl-D-alanine-diphosphoundecaprenol + UDP-N-acetyl-alpha-D-glucosamine(2-) in the intracellular. UDP-N-acetyl-D-glucosamine:undecaprenyl-diphospho-N-acetylmuramoyl-L-alanyl-gamma-D-glutamyl-meso-2,6-diaminopimeloyl-D-alanyl-D-alanine 4-beta-N-acetylglucosaminlytransferase (EC 2.4.1.227), encoded by Minf_1410 or MetaCyc_GJEI_972_MONOMER or MetaCyc_GJEI_1439_MONOMER.
- UDP-N-acetyl-alpha-D-glucosamine(2-) + phosphoenolpyruvate <=> UDP-N-acetyl-3-O-(1-carboxylatovinyl)-alpha-D-glucosamine + phosphate in the intracellular. Phosphoenolpyruvate:UDP-N-acetyl-D-glucosamine 1-carboxyvinyl-transferase (EC 2.5.1.7), encoded by Minf_0426 or MetaCyc_GJEI_434_MONOMER.
- H(+) + undecaprenyldiphosphonato-N-acetyl-(N-acetylglucosaminyl)muramoyl-L-alanyl-gamma-D-glutamyl-L-lysyl-D-alanyl-D-alanine + UDP <=> undecaprenyldiphosphonato-N-acetylmuramoyl-L-alanyl-D-gamma-glutamyl-L-lysyl-D-alanyl-D-alanine + UDP-N-acetyl-alpha-D-glucosamine(2-) in the intracellular. UDP-N-acetyl-D-glucosamine:N-acetyl-alpha-D-muramyl(oyl-L-Ala-gamma-D-Glu-L-Lys-D-Ala-D-Ala)-diphosphoundecaprenol 4-beta-N-acetylglucosaminlytransferase (EC 2.4.1.227), encoded by Minf_1410.

Genes: Minf_1414, MetaCyc_GJEI_1443_MONOMER, Minf_1415, MetaCyc_GJEI_1444_MONOMER, Minf_2246, MetaCyc_GJEI_2291_MONOMER, Minf_1408, MetaCyc_GJEI_1437_MONOMER, Minf_0426, MetaCyc_GJEI_434_MONOMER, Minf_0812, MetaCyc_GJEI_826_MONOMER, Minf_1410, Minf_1413, MetaCyc_GJEI_1442_MONOMER, MetaCyc_GJEI_972_MONOMER, MetaCyc_GJEI_1439_MONOMER, MetaCyc_GJEI_1438_MONOMER, MetaCyc_GJEI_2223_MONOMER